Reactions with no subsystem in an organism or community that the file does not name (part 172 of 494)
Subsystem of ME_matrix_GlcAer_WT (opencobra/cobratoolbox), a genome-scale metabolic model of an organism or community that the file does not name. It holds 61636 reactions.

- 318 EF-G.GTP + 24 EF-Tu.GTP.ala1-tRNA + 7 EF-Tu.GTP.ala2-tRNA + 8 EF-Tu.GTP.arg1-tRNA + 2 EF-Tu.GTP.argX-tRNA + 4 EF-Tu.GTP.asn1-tRNA + 13 EF-Tu.GTP.asp1-tRNA + 4 EF-Tu.GTP.cysT-tRNA + 7 EF-Tu.GTP.gln1-tRNA + 4 EF-Tu.GTP.gln2-tRNA + 11 EF-Tu.GTP.glu1-tRNA + 34 EF-Tu.GTP.gly1-tRNA + 4 EF-Tu.GTP.glyT-tRNA + EF-Tu.GTP.glyU-tRNA + 5 EF-Tu.GTP.hisR-tRNA + 32 EF-Tu.GTP.ile1-tRNA + 16 EF-Tu.GTP.leu1-tRNA + 2 EF-Tu.GTP.leu2-tRNA + 9 EF-Tu.GTP.leuU-tRNA + 5 EF-Tu.GTP.leuZ-tRNA + 13 EF-Tu.GTP.lys1-tRNA + 5 EF-Tu.GTP.met1-tRNA + 11 EF-Tu.GTP.phe1-tRNA + 11 EF-Tu.GTP.pro1-tRNA + 3 EF-Tu.GTP.pro2-tRNA + 3 EF-Tu.GTP.proL-tRNA + 4 EF-Tu.GTP.proM-tRNA + 5 EF-Tu.GTP.ser1-tRNA + 5 EF-Tu.GTP.ser2-tRNA + 3 EF-Tu.GTP.ser3-tRNA + EF-Tu.GTP.serT-tRNA + 4 EF-Tu.GTP.serV-tRNA + 9 EF-Tu.GTP.thr1-tRNA + 4 EF-Tu.GTP.thr2-tRNA + 5 EF-Tu.GTP.thr3-tRNA + 2 EF-Tu.GTP.thrU-tRNA + 4 EF-Tu.GTP.trpT-tRNA + 6 EF-Tu.GTP.tyr1-tRNA + 14 EF-Tu.GTP.val1-tRNA + 9 EF-Tu.GTP.val2-tRNA + 5 EF-Tu.GTP.val3-tRNA + 1590 mg2 + rib_ini_b2703_1 -> rib_70_elo1_b2703_1_cplx. tl_elo_b2703_1_rib1, no gene assigned.
- 317 H2O + rib_70_elo1_b2703_1_cplx -> 317 EF-G.GDP + 317 EF-Tu.GDP + 24 ala1_tRNA + 7 ala2_tRNA + 8 arg1_tRNA + 2 argX_tRNA + 4 asn1_tRNA + 13 asp1_tRNA + 4 cysT_tRNA + fmet_tRNA + 7 gln1_tRNA + 3 gln2_tRNA + 11 glu1_tRNA + 34 gly1_tRNA + 4 glyT_tRNA + glyU_tRNA + 634 H+ + 5 hisR_tRNA + 32 ile1_tRNA + 16 leu1_tRNA + 2 leu2_tRNA + 9 leuU_tRNA + 5 leuZ_tRNA + 13 lys1_tRNA + 5 met1_tRNA + 1590 mg2 + 11 phe1_tRNA + 634 Phosphate + 11 pro1_tRNA + 3 pro2_tRNA + 3 proL_tRNA + 4 proM_tRNA + rib_70_elo2_b2703_1_cplx + 5 ser1_tRNA + 5 ser2_tRNA + 3 ser3_tRNA + serT_tRNA + 4 serV_tRNA + 9 thr1_tRNA + 4 thr2_tRNA + 5 thr3_tRNA + 2 thrU_tRNA + 4 trpT_tRNA + 6 tyr1_tRNA + 14 val1_tRNA + 9 val2_tRNA + 5 val3_tRNA. tl_elo_b2703_1_rib2, no gene assigned.
- 2862 EF-G.GTP + 216 EF-Tu.GTP.ala1-tRNA + 63 EF-Tu.GTP.ala2-tRNA + 72 EF-Tu.GTP.arg1-tRNA + 18 EF-Tu.GTP.argX-tRNA + 36 EF-Tu.GTP.asn1-tRNA + 117 EF-Tu.GTP.asp1-tRNA + 36 EF-Tu.GTP.cysT-tRNA + 63 EF-Tu.GTP.gln1-tRNA + 36 EF-Tu.GTP.gln2-tRNA + 99 EF-Tu.GTP.glu1-tRNA + 306 EF-Tu.GTP.gly1-tRNA + 36 EF-Tu.GTP.glyT-tRNA + 9 EF-Tu.GTP.glyU-tRNA + 45 EF-Tu.GTP.hisR-tRNA + 288 EF-Tu.GTP.ile1-tRNA + 144 EF-Tu.GTP.leu1-tRNA + 18 EF-Tu.GTP.leu2-tRNA + 81 EF-Tu.GTP.leuU-tRNA + 45 EF-Tu.GTP.leuZ-tRNA + 117 EF-Tu.GTP.lys1-tRNA + 45 EF-Tu.GTP.met1-tRNA + 99 EF-Tu.GTP.phe1-tRNA + 99 EF-Tu.GTP.pro1-tRNA + 27 EF-Tu.GTP.pro2-tRNA + 27 EF-Tu.GTP.proL-tRNA + 36 EF-Tu.GTP.proM-tRNA + 45 EF-Tu.GTP.ser1-tRNA + 45 EF-Tu.GTP.ser2-tRNA + 27 EF-Tu.GTP.ser3-tRNA + 9 EF-Tu.GTP.serT-tRNA + 36 EF-Tu.GTP.serV-tRNA + 81 EF-Tu.GTP.thr1-tRNA + 36 EF-Tu.GTP.thr2-tRNA + 45 EF-Tu.GTP.thr3-tRNA + 18 EF-Tu.GTP.thrU-tRNA + 36 EF-Tu.GTP.trpT-tRNA + 54 EF-Tu.GTP.tyr1-tRNA + 126 EF-Tu.GTP.val1-tRNA + 81 EF-Tu.GTP.val2-tRNA + 45 EF-Tu.GTP.val3-tRNA + 14310 mg2 + rib_ini_b2703_9 -> rib_70_elo1_b2703_9_cplx. tl_elo_b2703_9_rib1, no gene assigned.
- 2853 H2O + rib_70_elo1_b2703_9_cplx -> 2853 EF-G.GDP + 2853 EF-Tu.GDP + 216 ala1_tRNA + 63 ala2_tRNA + 72 arg1_tRNA + 18 argX_tRNA + 36 asn1_tRNA + 117 asp1_tRNA + 36 cysT_tRNA + 9 fmet_tRNA + 63 gln1_tRNA + 27 gln2_tRNA + 99 glu1_tRNA + 306 gly1_tRNA + 36 glyT_tRNA + 9 glyU_tRNA + 5706 H+ + 45 hisR_tRNA + 288 ile1_tRNA + 144 leu1_tRNA + 18 leu2_tRNA + 81 leuU_tRNA + 45 leuZ_tRNA + 117 lys1_tRNA + 45 met1_tRNA + 14310 mg2 + 99 phe1_tRNA + 5706 Phosphate + 99 pro1_tRNA + 27 pro2_tRNA + 27 proL_tRNA + 36 proM_tRNA + rib_70_elo2_b2703_9_cplx + 45 ser1_tRNA + 45 ser2_tRNA + 27 ser3_tRNA + 9 serT_tRNA + 36 serV_tRNA + 81 thr1_tRNA + 36 thr2_tRNA + 45 thr3_tRNA + 18 thrU_tRNA + 36 trpT_tRNA + 54 tyr1_tRNA + 126 val1_tRNA + 81 val2_tRNA + 45 val3_tRNA. tl_elo_b2703_9_rib2, no gene assigned.
- 122 EF-G.GTP + 9 EF-Tu.GTP.ala1-tRNA + 2 EF-Tu.GTP.ala2-tRNA + 5 EF-Tu.GTP.arg1-tRNA + 2 EF-Tu.GTP.asn1-tRNA + 7 EF-Tu.GTP.asp1-tRNA + 2 EF-Tu.GTP.cysT-tRNA + 3 EF-Tu.GTP.gln1-tRNA + EF-Tu.GTP.gln2-tRNA + 10 EF-Tu.GTP.glu1-tRNA + 10 EF-Tu.GTP.gly1-tRNA + EF-Tu.GTP.glyT-tRNA + EF-Tu.GTP.glyU-tRNA + 6 EF-Tu.GTP.hisR-tRNA + 7 EF-Tu.GTP.ile1-tRNA + 2 EF-Tu.GTP.leu1-tRNA + 3 EF-Tu.GTP.leu2-tRNA + 6 EF-Tu.GTP.leuU-tRNA + EF-Tu.GTP.leuZ-tRNA + 3 EF-Tu.GTP.lys1-tRNA + EF-Tu.GTP.met1-tRNA + 6 EF-Tu.GTP.phe1-tRNA + 3 EF-Tu.GTP.pro1-tRNA + 2 EF-Tu.GTP.pro2-tRNA + 2 EF-Tu.GTP.proL-tRNA + EF-Tu.GTP.ser2-tRNA + EF-Tu.GTP.ser3-tRNA + EF-Tu.GTP.serT-tRNA + 3 EF-Tu.GTP.serV-tRNA + 7 EF-Tu.GTP.thr1-tRNA + EF-Tu.GTP.thr2-tRNA + 3 EF-Tu.GTP.tyr1-tRNA + 3 EF-Tu.GTP.val1-tRNA + 3 EF-Tu.GTP.val2-tRNA + 4 EF-Tu.GTP.val3-tRNA + 610 mg2 + rib_ini_b2704_1 -> rib_70_elo1_b2704_1_cplx. tl_elo_b2704_1_rib1, no gene assigned.
- 121 H2O + rib_70_elo1_b2704_1_cplx -> 121 EF-G.GDP + 121 EF-Tu.GDP + 9 ala1_tRNA + 2 ala2_tRNA + 5 arg1_tRNA + 2 asn1_tRNA + 7 asp1_tRNA + 2 cysT_tRNA + fmet_tRNA + 3 gln1_tRNA + gln2_tRNA + 9 glu1_tRNA + 10 gly1_tRNA + glyT_tRNA + glyU_tRNA + 242 H+ + 6 hisR_tRNA + 7 ile1_tRNA + 2 leu1_tRNA + 3 leu2_tRNA + 6 leuU_tRNA + leuZ_tRNA + 3 lys1_tRNA + met1_tRNA + 610 mg2 + 6 phe1_tRNA + 242 Phosphate + 3 pro1_tRNA + 2 pro2_tRNA + 2 proL_tRNA + rib_70_elo2_b2704_1_cplx + ser2_tRNA + ser3_tRNA + serT_tRNA + 3 serV_tRNA + 7 thr1_tRNA + thr2_tRNA + 3 tyr1_tRNA + 3 val1_tRNA + 3 val2_tRNA + 4 val3_tRNA. tl_elo_b2704_1_rib2, no gene assigned.
- 366 EF-G.GTP + 27 EF-Tu.GTP.ala1-tRNA + 6 EF-Tu.GTP.ala2-tRNA + 15 EF-Tu.GTP.arg1-tRNA + 6 EF-Tu.GTP.asn1-tRNA + 21 EF-Tu.GTP.asp1-tRNA + 6 EF-Tu.GTP.cysT-tRNA + 9 EF-Tu.GTP.gln1-tRNA + 3 EF-Tu.GTP.gln2-tRNA + 30 EF-Tu.GTP.glu1-tRNA + 30 EF-Tu.GTP.gly1-tRNA + 3 EF-Tu.GTP.glyT-tRNA + 3 EF-Tu.GTP.glyU-tRNA + 18 EF-Tu.GTP.hisR-tRNA + 21 EF-Tu.GTP.ile1-tRNA + 6 EF-Tu.GTP.leu1-tRNA + 9 EF-Tu.GTP.leu2-tRNA + 18 EF-Tu.GTP.leuU-tRNA + 3 EF-Tu.GTP.leuZ-tRNA + 9 EF-Tu.GTP.lys1-tRNA + 3 EF-Tu.GTP.met1-tRNA + 18 EF-Tu.GTP.phe1-tRNA + 9 EF-Tu.GTP.pro1-tRNA + 6 EF-Tu.GTP.pro2-tRNA + 6 EF-Tu.GTP.proL-tRNA + 3 EF-Tu.GTP.ser2-tRNA + 3 EF-Tu.GTP.ser3-tRNA + 3 EF-Tu.GTP.serT-tRNA + 9 EF-Tu.GTP.serV-tRNA + 21 EF-Tu.GTP.thr1-tRNA + 3 EF-Tu.GTP.thr2-tRNA + 9 EF-Tu.GTP.tyr1-tRNA + 9 EF-Tu.GTP.val1-tRNA + 9 EF-Tu.GTP.val2-tRNA + 12 EF-Tu.GTP.val3-tRNA + 1830 mg2 + rib_ini_b2704_3 -> rib_70_elo1_b2704_3_cplx. tl_elo_b2704_3_rib1, no gene assigned.
- 363 H2O + rib_70_elo1_b2704_3_cplx -> 363 EF-G.GDP + 363 EF-Tu.GDP + 27 ala1_tRNA + 6 ala2_tRNA + 15 arg1_tRNA + 6 asn1_tRNA + 21 asp1_tRNA + 6 cysT_tRNA + 3 fmet_tRNA + 9 gln1_tRNA + 3 gln2_tRNA + 27 glu1_tRNA + 30 gly1_tRNA + 3 glyT_tRNA + 3 glyU_tRNA + 726 H+ + 18 hisR_tRNA + 21 ile1_tRNA + 6 leu1_tRNA + 9 leu2_tRNA + 18 leuU_tRNA + 3 leuZ_tRNA + 9 lys1_tRNA + 3 met1_tRNA + 1830 mg2 + 18 phe1_tRNA + 726 Phosphate + 9 pro1_tRNA + 6 pro2_tRNA + 6 proL_tRNA + rib_70_elo2_b2704_3_cplx + 3 ser2_tRNA + 3 ser3_tRNA + 3 serT_tRNA + 9 serV_tRNA + 21 thr1_tRNA + 3 thr2_tRNA + 9 tyr1_tRNA + 9 val1_tRNA + 9 val2_tRNA + 12 val3_tRNA. tl_elo_b2704_3_rib2, no gene assigned.
- 854 EF-G.GTP + 63 EF-Tu.GTP.ala1-tRNA + 14 EF-Tu.GTP.ala2-tRNA + 35 EF-Tu.GTP.arg1-tRNA + 14 EF-Tu.GTP.asn1-tRNA + 49 EF-Tu.GTP.asp1-tRNA + 14 EF-Tu.GTP.cysT-tRNA + 21 EF-Tu.GTP.gln1-tRNA + 7 EF-Tu.GTP.gln2-tRNA + 70 EF-Tu.GTP.glu1-tRNA + 70 EF-Tu.GTP.gly1-tRNA + 7 EF-Tu.GTP.glyT-tRNA + 7 EF-Tu.GTP.glyU-tRNA + 42 EF-Tu.GTP.hisR-tRNA + 49 EF-Tu.GTP.ile1-tRNA + 14 EF-Tu.GTP.leu1-tRNA + 21 EF-Tu.GTP.leu2-tRNA + 42 EF-Tu.GTP.leuU-tRNA + 7 EF-Tu.GTP.leuZ-tRNA + 21 EF-Tu.GTP.lys1-tRNA + 7 EF-Tu.GTP.met1-tRNA + 42 EF-Tu.GTP.phe1-tRNA + 21 EF-Tu.GTP.pro1-tRNA + 14 EF-Tu.GTP.pro2-tRNA + 14 EF-Tu.GTP.proL-tRNA + 7 EF-Tu.GTP.ser2-tRNA + 7 EF-Tu.GTP.ser3-tRNA + 7 EF-Tu.GTP.serT-tRNA + 21 EF-Tu.GTP.serV-tRNA + 49 EF-Tu.GTP.thr1-tRNA + 7 EF-Tu.GTP.thr2-tRNA + 21 EF-Tu.GTP.tyr1-tRNA + 21 EF-Tu.GTP.val1-tRNA + 21 EF-Tu.GTP.val2-tRNA + 28 EF-Tu.GTP.val3-tRNA + 4270 mg2 + rib_ini_b2704_7 -> rib_70_elo1_b2704_7_cplx. tl_elo_b2704_7_rib1, no gene assigned.
- 847 H2O + rib_70_elo1_b2704_7_cplx -> 847 EF-G.GDP + 847 EF-Tu.GDP + 63 ala1_tRNA + 14 ala2_tRNA + 35 arg1_tRNA + 14 asn1_tRNA + 49 asp1_tRNA + 14 cysT_tRNA + 7 fmet_tRNA + 21 gln1_tRNA + 7 gln2_tRNA + 63 glu1_tRNA + 70 gly1_tRNA + 7 glyT_tRNA + 7 glyU_tRNA + 1694 H+ + 42 hisR_tRNA + 49 ile1_tRNA + 14 leu1_tRNA + 21 leu2_tRNA + 42 leuU_tRNA + 7 leuZ_tRNA + 21 lys1_tRNA + 7 met1_tRNA + 4270 mg2 + 42 phe1_tRNA + 1694 Phosphate + 21 pro1_tRNA + 14 pro2_tRNA + 14 proL_tRNA + rib_70_elo2_b2704_7_cplx + 7 ser2_tRNA + 7 ser3_tRNA + 7 serT_tRNA + 21 serV_tRNA + 49 thr1_tRNA + 7 thr2_tRNA + 21 tyr1_tRNA + 21 val1_tRNA + 21 val2_tRNA + 28 val3_tRNA. tl_elo_b2704_7_rib2, no gene assigned.
- 3870 EF-G.GTP + 255 EF-Tu.GTP.ala1-tRNA + 120 EF-Tu.GTP.ala2-tRNA + 135 EF-Tu.GTP.arg1-tRNA + 135 EF-Tu.GTP.asn1-tRNA + 210 EF-Tu.GTP.asp1-tRNA + 60 EF-Tu.GTP.cysT-tRNA + 150 EF-Tu.GTP.gln1-tRNA + 105 EF-Tu.GTP.gln2-tRNA + 135 EF-Tu.GTP.glu1-tRNA + 315 EF-Tu.GTP.gly1-tRNA + 30 EF-Tu.GTP.glyT-tRNA + 90 EF-Tu.GTP.glyU-tRNA + 45 EF-Tu.GTP.hisR-tRNA + 210 EF-Tu.GTP.ile1-tRNA + 15 EF-Tu.GTP.ile2-tRNA + 270 EF-Tu.GTP.leu1-tRNA + 45 EF-Tu.GTP.leu2-tRNA + 60 EF-Tu.GTP.leuU-tRNA + 15 EF-Tu.GTP.leuW-tRNA + 15 EF-Tu.GTP.leuZ-tRNA + 180 EF-Tu.GTP.lys1-tRNA + 90 EF-Tu.GTP.met1-tRNA + 180 EF-Tu.GTP.phe1-tRNA + 45 EF-Tu.GTP.pro1-tRNA + 15 EF-Tu.GTP.pro2-tRNA + 15 EF-Tu.GTP.proM-tRNA + 15 EF-Tu.GTP.ser1-tRNA + 30 EF-Tu.GTP.ser2-tRNA + 90 EF-Tu.GTP.ser3-tRNA + 45 EF-Tu.GTP.serT-tRNA + 135 EF-Tu.GTP.serV-tRNA + 60 EF-Tu.GTP.thr1-tRNA + 30 EF-Tu.GTP.thr2-tRNA + 15 EF-Tu.GTP.thr3-tRNA + 195 EF-Tu.GTP.tyr1-tRNA + 150 EF-Tu.GTP.val1-tRNA + 105 EF-Tu.GTP.val2-tRNA + 60 EF-Tu.GTP.val3-tRNA + 19350 mg2 + rib_ini_b2705_15 -> rib_70_elo1_b2705_15_cplx. tl_elo_b2705_15_rib1, no gene assigned.
- 3855 H2O + rib_70_elo1_b2705_15_cplx -> 3855 EF-G.GDP + 3855 EF-Tu.GDP + 255 ala1_tRNA + 120 ala2_tRNA + 135 arg1_tRNA + 135 asn1_tRNA + 210 asp1_tRNA + 60 cysT_tRNA + 15 fmet_tRNA + 150 gln1_tRNA + 105 gln2_tRNA + 135 glu1_tRNA + 315 gly1_tRNA + 30 glyT_tRNA + 90 glyU_tRNA + 7710 H+ + 45 hisR_tRNA + 210 ile1_tRNA + 15 ile2_tRNA + 270 leu1_tRNA + 45 leu2_tRNA + 60 leuU_tRNA + 15 leuW_tRNA + 15 leuZ_tRNA + 180 lys1_tRNA + 90 met1_tRNA + 19350 mg2 + 165 phe1_tRNA + 7710 Phosphate + 45 pro1_tRNA + 15 pro2_tRNA + 15 proM_tRNA + rib_70_elo2_b2705_15_cplx + 15 ser1_tRNA + 30 ser2_tRNA + 90 ser3_tRNA + 45 serT_tRNA + 135 serV_tRNA + 60 thr1_tRNA + 30 thr2_tRNA + 15 thr3_tRNA + 195 tyr1_tRNA + 150 val1_tRNA + 105 val2_tRNA + 60 val3_tRNA. tl_elo_b2705_15_rib2, no gene assigned.
- 258 EF-G.GTP + 17 EF-Tu.GTP.ala1-tRNA + 8 EF-Tu.GTP.ala2-tRNA + 9 EF-Tu.GTP.arg1-tRNA + 9 EF-Tu.GTP.asn1-tRNA + 14 EF-Tu.GTP.asp1-tRNA + 4 EF-Tu.GTP.cysT-tRNA + 10 EF-Tu.GTP.gln1-tRNA + 7 EF-Tu.GTP.gln2-tRNA + 9 EF-Tu.GTP.glu1-tRNA + 21 EF-Tu.GTP.gly1-tRNA + 2 EF-Tu.GTP.glyT-tRNA + 6 EF-Tu.GTP.glyU-tRNA + 3 EF-Tu.GTP.hisR-tRNA + 14 EF-Tu.GTP.ile1-tRNA + EF-Tu.GTP.ile2-tRNA + 18 EF-Tu.GTP.leu1-tRNA + 3 EF-Tu.GTP.leu2-tRNA + 4 EF-Tu.GTP.leuU-tRNA + EF-Tu.GTP.leuW-tRNA + EF-Tu.GTP.leuZ-tRNA + 12 EF-Tu.GTP.lys1-tRNA + 6 EF-Tu.GTP.met1-tRNA + 12 EF-Tu.GTP.phe1-tRNA + 3 EF-Tu.GTP.pro1-tRNA + EF-Tu.GTP.pro2-tRNA + EF-Tu.GTP.proM-tRNA + EF-Tu.GTP.ser1-tRNA + 2 EF-Tu.GTP.ser2-tRNA + 6 EF-Tu.GTP.ser3-tRNA + 3 EF-Tu.GTP.serT-tRNA + 9 EF-Tu.GTP.serV-tRNA + 4 EF-Tu.GTP.thr1-tRNA + 2 EF-Tu.GTP.thr2-tRNA + EF-Tu.GTP.thr3-tRNA + 13 EF-Tu.GTP.tyr1-tRNA + 10 EF-Tu.GTP.val1-tRNA + 7 EF-Tu.GTP.val2-tRNA + 4 EF-Tu.GTP.val3-tRNA + 1290 mg2 + rib_ini_b2705_1 -> rib_70_elo1_b2705_1_cplx. tl_elo_b2705_1_rib1, no gene assigned.
- 257 H2O + rib_70_elo1_b2705_1_cplx -> 257 EF-G.GDP + 257 EF-Tu.GDP + 17 ala1_tRNA + 8 ala2_tRNA + 9 arg1_tRNA + 9 asn1_tRNA + 14 asp1_tRNA + 4 cysT_tRNA + fmet_tRNA + 10 gln1_tRNA + 7 gln2_tRNA + 9 glu1_tRNA + 21 gly1_tRNA + 2 glyT_tRNA + 6 glyU_tRNA + 514 H+ + 3 hisR_tRNA + 14 ile1_tRNA + ile2_tRNA + 18 leu1_tRNA + 3 leu2_tRNA + 4 leuU_tRNA + leuW_tRNA + leuZ_tRNA + 12 lys1_tRNA + 6 met1_tRNA + 1290 mg2 + 11 phe1_tRNA + 514 Phosphate + 3 pro1_tRNA + pro2_tRNA + proM_tRNA + rib_70_elo2_b2705_1_cplx + ser1_tRNA + 2 ser2_tRNA + 6 ser3_tRNA + 3 serT_tRNA + 9 serV_tRNA + 4 thr1_tRNA + 2 thr2_tRNA + thr3_tRNA + 13 tyr1_tRNA + 10 val1_tRNA + 7 val2_tRNA + 4 val3_tRNA. tl_elo_b2705_1_rib2, no gene assigned.
- 1806 EF-G.GTP + 119 EF-Tu.GTP.ala1-tRNA + 56 EF-Tu.GTP.ala2-tRNA + 63 EF-Tu.GTP.arg1-tRNA + 63 EF-Tu.GTP.asn1-tRNA + 98 EF-Tu.GTP.asp1-tRNA + 28 EF-Tu.GTP.cysT-tRNA + 70 EF-Tu.GTP.gln1-tRNA + 49 EF-Tu.GTP.gln2-tRNA + 63 EF-Tu.GTP.glu1-tRNA + 147 EF-Tu.GTP.gly1-tRNA + 14 EF-Tu.GTP.glyT-tRNA + 42 EF-Tu.GTP.glyU-tRNA + 21 EF-Tu.GTP.hisR-tRNA + 98 EF-Tu.GTP.ile1-tRNA + 7 EF-Tu.GTP.ile2-tRNA + 126 EF-Tu.GTP.leu1-tRNA + 21 EF-Tu.GTP.leu2-tRNA + 28 EF-Tu.GTP.leuU-tRNA + 7 EF-Tu.GTP.leuW-tRNA + 7 EF-Tu.GTP.leuZ-tRNA + 84 EF-Tu.GTP.lys1-tRNA + 42 EF-Tu.GTP.met1-tRNA + 84 EF-Tu.GTP.phe1-tRNA + 21 EF-Tu.GTP.pro1-tRNA + 7 EF-Tu.GTP.pro2-tRNA + 7 EF-Tu.GTP.proM-tRNA + 7 EF-Tu.GTP.ser1-tRNA + 14 EF-Tu.GTP.ser2-tRNA + 42 EF-Tu.GTP.ser3-tRNA + 21 EF-Tu.GTP.serT-tRNA + 63 EF-Tu.GTP.serV-tRNA + 28 EF-Tu.GTP.thr1-tRNA + 14 EF-Tu.GTP.thr2-tRNA + 7 EF-Tu.GTP.thr3-tRNA + 91 EF-Tu.GTP.tyr1-tRNA + 70 EF-Tu.GTP.val1-tRNA + 49 EF-Tu.GTP.val2-tRNA + 28 EF-Tu.GTP.val3-tRNA + 9030 mg2 + rib_ini_b2705_7 -> rib_70_elo1_b2705_7_cplx. tl_elo_b2705_7_rib1, no gene assigned.
- 1799 H2O + rib_70_elo1_b2705_7_cplx -> 1799 EF-G.GDP + 1799 EF-Tu.GDP + 119 ala1_tRNA + 56 ala2_tRNA + 63 arg1_tRNA + 63 asn1_tRNA + 98 asp1_tRNA + 28 cysT_tRNA + 7 fmet_tRNA + 70 gln1_tRNA + 49 gln2_tRNA + 63 glu1_tRNA + 147 gly1_tRNA + 14 glyT_tRNA + 42 glyU_tRNA + 3598 H+ + 21 hisR_tRNA + 98 ile1_tRNA + 7 ile2_tRNA + 126 leu1_tRNA + 21 leu2_tRNA + 28 leuU_tRNA + 7 leuW_tRNA + 7 leuZ_tRNA + 84 lys1_tRNA + 42 met1_tRNA + 9030 mg2 + 77 phe1_tRNA + 3598 Phosphate + 21 pro1_tRNA + 7 pro2_tRNA + 7 proM_tRNA + rib_70_elo2_b2705_7_cplx + 7 ser1_tRNA + 14 ser2_tRNA + 42 ser3_tRNA + 21 serT_tRNA + 63 serV_tRNA + 28 thr1_tRNA + 14 thr2_tRNA + 7 thr3_tRNA + 91 tyr1_tRNA + 70 val1_tRNA + 49 val2_tRNA + 28 val3_tRNA. tl_elo_b2705_7_rib2, no gene assigned.
- 118 EF-G.GTP + 7 EF-Tu.GTP.ala1-tRNA + 6 EF-Tu.GTP.ala2-tRNA + 7 EF-Tu.GTP.arg1-tRNA + 2 EF-Tu.GTP.argX-tRNA + 2 EF-Tu.GTP.asn1-tRNA + 7 EF-Tu.GTP.asp1-tRNA + 2 EF-Tu.GTP.cysT-tRNA + 5 EF-Tu.GTP.gln1-tRNA + 4 EF-Tu.GTP.gln2-tRNA + 6 EF-Tu.GTP.gly1-tRNA + 2 EF-Tu.GTP.glyT-tRNA + 2 EF-Tu.GTP.glyU-tRNA + 2 EF-Tu.GTP.hisR-tRNA + 8 EF-Tu.GTP.ile1-tRNA + 4 EF-Tu.GTP.leu1-tRNA + 2 EF-Tu.GTP.leu2-tRNA + 2 EF-Tu.GTP.leuU-tRNA + 3 EF-Tu.GTP.leuW-tRNA + 2 EF-Tu.GTP.leuZ-tRNA + 5 EF-Tu.GTP.lys1-tRNA + 2 EF-Tu.GTP.met1-tRNA + 6 EF-Tu.GTP.phe1-tRNA + 2 EF-Tu.GTP.pro1-tRNA + 3 EF-Tu.GTP.proL-tRNA + EF-Tu.GTP.proM-tRNA + 2 EF-Tu.GTP.ser1-tRNA + EF-Tu.GTP.ser2-tRNA + 2 EF-Tu.GTP.serT-tRNA + EF-Tu.GTP.serV-tRNA + 4 EF-Tu.GTP.thr1-tRNA + EF-Tu.GTP.thrU-tRNA + 2 EF-Tu.GTP.trpT-tRNA + 4 EF-Tu.GTP.val1-tRNA + 5 EF-Tu.GTP.val2-tRNA + 2 EF-Tu.GTP.val3-tRNA + 590 mg2 + rib_ini_b2706_1 -> rib_70_elo1_b2706_1_cplx. tl_elo_b2706_1_rib1, no gene assigned.
- 117 H2O + rib_70_elo1_b2706_1_cplx -> 117 EF-G.GDP + 117 EF-Tu.GDP + 7 ala1_tRNA + 6 ala2_tRNA + 7 arg1_tRNA + 2 argX_tRNA + 2 asn1_tRNA + 7 asp1_tRNA + 2 cysT_tRNA + fmet_tRNA + 5 gln1_tRNA + 4 gln2_tRNA + 6 gly1_tRNA + glyT_tRNA + 2 glyU_tRNA + 234 H+ + 2 hisR_tRNA + 8 ile1_tRNA + 4 leu1_tRNA + 2 leu2_tRNA + 2 leuU_tRNA + 3 leuW_tRNA + 2 leuZ_tRNA + 5 lys1_tRNA + 2 met1_tRNA + 590 mg2 + 6 phe1_tRNA + 234 Phosphate + 2 pro1_tRNA + 3 proL_tRNA + proM_tRNA + rib_70_elo2_b2706_1_cplx + 2 ser1_tRNA + ser2_tRNA + 2 serT_tRNA + serV_tRNA + 4 thr1_tRNA + thrU_tRNA + 2 trpT_tRNA + 4 val1_tRNA + 5 val2_tRNA + 2 val3_tRNA. tl_elo_b2706_1_rib2, no gene assigned.
- 354 EF-G.GTP + 21 EF-Tu.GTP.ala1-tRNA + 18 EF-Tu.GTP.ala2-tRNA + 21 EF-Tu.GTP.arg1-tRNA + 6 EF-Tu.GTP.argX-tRNA + 6 EF-Tu.GTP.asn1-tRNA + 21 EF-Tu.GTP.asp1-tRNA + 6 EF-Tu.GTP.cysT-tRNA + 15 EF-Tu.GTP.gln1-tRNA + 12 EF-Tu.GTP.gln2-tRNA + 18 EF-Tu.GTP.gly1-tRNA + 6 EF-Tu.GTP.glyT-tRNA + 6 EF-Tu.GTP.glyU-tRNA + 6 EF-Tu.GTP.hisR-tRNA + 24 EF-Tu.GTP.ile1-tRNA + 12 EF-Tu.GTP.leu1-tRNA + 6 EF-Tu.GTP.leu2-tRNA + 6 EF-Tu.GTP.leuU-tRNA + 9 EF-Tu.GTP.leuW-tRNA + 6 EF-Tu.GTP.leuZ-tRNA + 15 EF-Tu.GTP.lys1-tRNA + 6 EF-Tu.GTP.met1-tRNA + 18 EF-Tu.GTP.phe1-tRNA + 6 EF-Tu.GTP.pro1-tRNA + 9 EF-Tu.GTP.proL-tRNA + 3 EF-Tu.GTP.proM-tRNA + 6 EF-Tu.GTP.ser1-tRNA + 3 EF-Tu.GTP.ser2-tRNA + 6 EF-Tu.GTP.serT-tRNA + 3 EF-Tu.GTP.serV-tRNA + 12 EF-Tu.GTP.thr1-tRNA + 3 EF-Tu.GTP.thrU-tRNA + 6 EF-Tu.GTP.trpT-tRNA + 12 EF-Tu.GTP.val1-tRNA + 15 EF-Tu.GTP.val2-tRNA + 6 EF-Tu.GTP.val3-tRNA + 1770 mg2 + rib_ini_b2706_3 -> rib_70_elo1_b2706_3_cplx. tl_elo_b2706_3_rib1, no gene assigned.
- 351 H2O + rib_70_elo1_b2706_3_cplx -> 351 EF-G.GDP + 351 EF-Tu.GDP + 21 ala1_tRNA + 18 ala2_tRNA + 21 arg1_tRNA + 6 argX_tRNA + 6 asn1_tRNA + 21 asp1_tRNA + 6 cysT_tRNA + 3 fmet_tRNA + 15 gln1_tRNA + 12 gln2_tRNA + 18 gly1_tRNA + 3 glyT_tRNA + 6 glyU_tRNA + 702 H+ + 6 hisR_tRNA + 24 ile1_tRNA + 12 leu1_tRNA + 6 leu2_tRNA + 6 leuU_tRNA + 9 leuW_tRNA + 6 leuZ_tRNA + 15 lys1_tRNA + 6 met1_tRNA + 1770 mg2 + 18 phe1_tRNA + 702 Phosphate + 6 pro1_tRNA + 9 proL_tRNA + 3 proM_tRNA + rib_70_elo2_b2706_3_cplx + 6 ser1_tRNA + 3 ser2_tRNA + 6 serT_tRNA + 3 serV_tRNA + 12 thr1_tRNA + 3 thrU_tRNA + 6 trpT_tRNA + 12 val1_tRNA + 15 val2_tRNA + 6 val3_tRNA. tl_elo_b2706_3_rib2, no gene assigned.
- 826 EF-G.GTP + 49 EF-Tu.GTP.ala1-tRNA + 42 EF-Tu.GTP.ala2-tRNA + 49 EF-Tu.GTP.arg1-tRNA + 14 EF-Tu.GTP.argX-tRNA + 14 EF-Tu.GTP.asn1-tRNA + 49 EF-Tu.GTP.asp1-tRNA + 14 EF-Tu.GTP.cysT-tRNA + 35 EF-Tu.GTP.gln1-tRNA + 28 EF-Tu.GTP.gln2-tRNA + 42 EF-Tu.GTP.gly1-tRNA + 14 EF-Tu.GTP.glyT-tRNA + 14 EF-Tu.GTP.glyU-tRNA + 14 EF-Tu.GTP.hisR-tRNA + 56 EF-Tu.GTP.ile1-tRNA + 28 EF-Tu.GTP.leu1-tRNA + 14 EF-Tu.GTP.leu2-tRNA + 14 EF-Tu.GTP.leuU-tRNA + 21 EF-Tu.GTP.leuW-tRNA + 14 EF-Tu.GTP.leuZ-tRNA + 35 EF-Tu.GTP.lys1-tRNA + 14 EF-Tu.GTP.met1-tRNA + 42 EF-Tu.GTP.phe1-tRNA + 14 EF-Tu.GTP.pro1-tRNA + 21 EF-Tu.GTP.proL-tRNA + 7 EF-Tu.GTP.proM-tRNA + 14 EF-Tu.GTP.ser1-tRNA + 7 EF-Tu.GTP.ser2-tRNA + 14 EF-Tu.GTP.serT-tRNA + 7 EF-Tu.GTP.serV-tRNA + 28 EF-Tu.GTP.thr1-tRNA + 7 EF-Tu.GTP.thrU-tRNA + 14 EF-Tu.GTP.trpT-tRNA + 28 EF-Tu.GTP.val1-tRNA + 35 EF-Tu.GTP.val2-tRNA + 14 EF-Tu.GTP.val3-tRNA + 4130 mg2 + rib_ini_b2706_7 -> rib_70_elo1_b2706_7_cplx. tl_elo_b2706_7_rib1, no gene assigned.
- 819 H2O + rib_70_elo1_b2706_7_cplx -> 819 EF-G.GDP + 819 EF-Tu.GDP + 49 ala1_tRNA + 42 ala2_tRNA + 49 arg1_tRNA + 14 argX_tRNA + 14 asn1_tRNA + 49 asp1_tRNA + 14 cysT_tRNA + 7 fmet_tRNA + 35 gln1_tRNA + 28 gln2_tRNA + 42 gly1_tRNA + 7 glyT_tRNA + 14 glyU_tRNA + 1638 H+ + 14 hisR_tRNA + 56 ile1_tRNA + 28 leu1_tRNA + 14 leu2_tRNA + 14 leuU_tRNA + 21 leuW_tRNA + 14 leuZ_tRNA + 35 lys1_tRNA + 14 met1_tRNA + 4130 mg2 + 42 phe1_tRNA + 1638 Phosphate + 14 pro1_tRNA + 21 proL_tRNA + 7 proM_tRNA + rib_70_elo2_b2706_7_cplx + 14 ser1_tRNA + 7 ser2_tRNA + 14 serT_tRNA + 7 serV_tRNA + 28 thr1_tRNA + 7 thrU_tRNA + 14 trpT_tRNA + 28 val1_tRNA + 35 val2_tRNA + 14 val3_tRNA. tl_elo_b2706_7_rib2, no gene assigned.
- 3840 EF-G.GTP + 195 EF-Tu.GTP.ala1-tRNA + 105 EF-Tu.GTP.ala2-tRNA + 135 EF-Tu.GTP.arg1-tRNA + 195 EF-Tu.GTP.asn1-tRNA + 240 EF-Tu.GTP.asp1-tRNA + 45 EF-Tu.GTP.cysT-tRNA + 75 EF-Tu.GTP.gln1-tRNA + 60 EF-Tu.GTP.gln2-tRNA + 285 EF-Tu.GTP.glu1-tRNA + 165 EF-Tu.GTP.gly1-tRNA + 60 EF-Tu.GTP.glyT-tRNA + 30 EF-Tu.GTP.glyU-tRNA + 105 EF-Tu.GTP.hisR-tRNA + 285 EF-Tu.GTP.ile1-tRNA + 15 EF-Tu.GTP.ile2-tRNA + 180 EF-Tu.GTP.leu1-tRNA + 75 EF-Tu.GTP.leu2-tRNA + 75 EF-Tu.GTP.leuU-tRNA + 15 EF-Tu.GTP.leuW-tRNA + 240 EF-Tu.GTP.lys1-tRNA + 90 EF-Tu.GTP.met1-tRNA + 180 EF-Tu.GTP.phe1-tRNA + 30 EF-Tu.GTP.pro1-tRNA + 30 EF-Tu.GTP.pro2-tRNA + 30 EF-Tu.GTP.proL-tRNA + 15 EF-Tu.GTP.proM-tRNA + 30 EF-Tu.GTP.ser1-tRNA + 60 EF-Tu.GTP.ser3-tRNA + 45 EF-Tu.GTP.serT-tRNA + 120 EF-Tu.GTP.serV-tRNA + 195 EF-Tu.GTP.thr1-tRNA + 30 EF-Tu.GTP.thr2-tRNA + 30 EF-Tu.GTP.thr3-tRNA + 45 EF-Tu.GTP.thrU-tRNA + 60 EF-Tu.GTP.tyr1-tRNA + 105 EF-Tu.GTP.val1-tRNA + 75 EF-Tu.GTP.val2-tRNA + 90 EF-Tu.GTP.val3-tRNA + 19200 mg2 + rib_ini_b2707_15 -> rib_70_elo1_b2707_15_cplx. tl_elo_b2707_15_rib1, no gene assigned.
- 3825 H2O + rib_70_elo1_b2707_15_cplx -> 3825 EF-G.GDP + 3825 EF-Tu.GDP + 195 ala1_tRNA + 105 ala2_tRNA + 135 arg1_tRNA + 195 asn1_tRNA + 240 asp1_tRNA + 45 cysT_tRNA + 15 fmet_tRNA + 75 gln1_tRNA + 60 gln2_tRNA + 270 glu1_tRNA + 165 gly1_tRNA + 60 glyT_tRNA + 30 glyU_tRNA + 7650 H+ + 105 hisR_tRNA + 285 ile1_tRNA + 15 ile2_tRNA + 180 leu1_tRNA + 75 leu2_tRNA + 75 leuU_tRNA + 15 leuW_tRNA + 240 lys1_tRNA + 90 met1_tRNA + 19200 mg2 + 180 phe1_tRNA + 7650 Phosphate + 30 pro1_tRNA + 30 pro2_tRNA + 30 proL_tRNA + 15 proM_tRNA + rib_70_elo2_b2707_15_cplx + 30 ser1_tRNA + 60 ser3_tRNA + 45 serT_tRNA + 120 serV_tRNA + 195 thr1_tRNA + 30 thr2_tRNA + 30 thr3_tRNA + 45 thrU_tRNA + 60 tyr1_tRNA + 105 val1_tRNA + 75 val2_tRNA + 90 val3_tRNA. tl_elo_b2707_15_rib2, no gene assigned.
- 256 EF-G.GTP + 13 EF-Tu.GTP.ala1-tRNA + 7 EF-Tu.GTP.ala2-tRNA + 9 EF-Tu.GTP.arg1-tRNA + 13 EF-Tu.GTP.asn1-tRNA + 16 EF-Tu.GTP.asp1-tRNA + 3 EF-Tu.GTP.cysT-tRNA + 5 EF-Tu.GTP.gln1-tRNA + 4 EF-Tu.GTP.gln2-tRNA + 19 EF-Tu.GTP.glu1-tRNA + 11 EF-Tu.GTP.gly1-tRNA + 4 EF-Tu.GTP.glyT-tRNA + 2 EF-Tu.GTP.glyU-tRNA + 7 EF-Tu.GTP.hisR-tRNA + 19 EF-Tu.GTP.ile1-tRNA + EF-Tu.GTP.ile2-tRNA + 12 EF-Tu.GTP.leu1-tRNA + 5 EF-Tu.GTP.leu2-tRNA + 5 EF-Tu.GTP.leuU-tRNA + EF-Tu.GTP.leuW-tRNA + 16 EF-Tu.GTP.lys1-tRNA + 6 EF-Tu.GTP.met1-tRNA + 12 EF-Tu.GTP.phe1-tRNA + 2 EF-Tu.GTP.pro1-tRNA + 2 EF-Tu.GTP.pro2-tRNA + 2 EF-Tu.GTP.proL-tRNA + EF-Tu.GTP.proM-tRNA + 2 EF-Tu.GTP.ser1-tRNA + 4 EF-Tu.GTP.ser3-tRNA + 3 EF-Tu.GTP.serT-tRNA + 8 EF-Tu.GTP.serV-tRNA + 13 EF-Tu.GTP.thr1-tRNA + 2 EF-Tu.GTP.thr2-tRNA + 2 EF-Tu.GTP.thr3-tRNA + 3 EF-Tu.GTP.thrU-tRNA + 4 EF-Tu.GTP.tyr1-tRNA + 7 EF-Tu.GTP.val1-tRNA + 5 EF-Tu.GTP.val2-tRNA + 6 EF-Tu.GTP.val3-tRNA + 1280 mg2 + rib_ini_b2707_1 -> rib_70_elo1_b2707_1_cplx. tl_elo_b2707_1_rib1, no gene assigned.
- 255 H2O + rib_70_elo1_b2707_1_cplx -> 255 EF-G.GDP + 255 EF-Tu.GDP + 13 ala1_tRNA + 7 ala2_tRNA + 9 arg1_tRNA + 13 asn1_tRNA + 16 asp1_tRNA + 3 cysT_tRNA + fmet_tRNA + 5 gln1_tRNA + 4 gln2_tRNA + 18 glu1_tRNA + 11 gly1_tRNA + 4 glyT_tRNA + 2 glyU_tRNA + 510 H+ + 7 hisR_tRNA + 19 ile1_tRNA + ile2_tRNA + 12 leu1_tRNA + 5 leu2_tRNA + 5 leuU_tRNA + leuW_tRNA + 16 lys1_tRNA + 6 met1_tRNA + 1280 mg2 + 12 phe1_tRNA + 510 Phosphate + 2 pro1_tRNA + 2 pro2_tRNA + 2 proL_tRNA + proM_tRNA + rib_70_elo2_b2707_1_cplx + 2 ser1_tRNA + 4 ser3_tRNA + 3 serT_tRNA + 8 serV_tRNA + 13 thr1_tRNA + 2 thr2_tRNA + 2 thr3_tRNA + 3 thrU_tRNA + 4 tyr1_tRNA + 7 val1_tRNA + 5 val2_tRNA + 6 val3_tRNA. tl_elo_b2707_1_rib2, no gene assigned.
- 1792 EF-G.GTP + 91 EF-Tu.GTP.ala1-tRNA + 49 EF-Tu.GTP.ala2-tRNA + 63 EF-Tu.GTP.arg1-tRNA + 91 EF-Tu.GTP.asn1-tRNA + 112 EF-Tu.GTP.asp1-tRNA + 21 EF-Tu.GTP.cysT-tRNA + 35 EF-Tu.GTP.gln1-tRNA + 28 EF-Tu.GTP.gln2-tRNA + 133 EF-Tu.GTP.glu1-tRNA + 77 EF-Tu.GTP.gly1-tRNA + 28 EF-Tu.GTP.glyT-tRNA + 14 EF-Tu.GTP.glyU-tRNA + 49 EF-Tu.GTP.hisR-tRNA + 133 EF-Tu.GTP.ile1-tRNA + 7 EF-Tu.GTP.ile2-tRNA + 84 EF-Tu.GTP.leu1-tRNA + 35 EF-Tu.GTP.leu2-tRNA + 35 EF-Tu.GTP.leuU-tRNA + 7 EF-Tu.GTP.leuW-tRNA + 112 EF-Tu.GTP.lys1-tRNA + 42 EF-Tu.GTP.met1-tRNA + 84 EF-Tu.GTP.phe1-tRNA + 14 EF-Tu.GTP.pro1-tRNA + 14 EF-Tu.GTP.pro2-tRNA + 14 EF-Tu.GTP.proL-tRNA + 7 EF-Tu.GTP.proM-tRNA + 14 EF-Tu.GTP.ser1-tRNA + 28 EF-Tu.GTP.ser3-tRNA + 21 EF-Tu.GTP.serT-tRNA + 56 EF-Tu.GTP.serV-tRNA + 91 EF-Tu.GTP.thr1-tRNA + 14 EF-Tu.GTP.thr2-tRNA + 14 EF-Tu.GTP.thr3-tRNA + 21 EF-Tu.GTP.thrU-tRNA + 28 EF-Tu.GTP.tyr1-tRNA + 49 EF-Tu.GTP.val1-tRNA + 35 EF-Tu.GTP.val2-tRNA + 42 EF-Tu.GTP.val3-tRNA + 8960 mg2 + rib_ini_b2707_7 -> rib_70_elo1_b2707_7_cplx. tl_elo_b2707_7_rib1, no gene assigned.
- 1785 H2O + rib_70_elo1_b2707_7_cplx -> 1785 EF-G.GDP + 1785 EF-Tu.GDP + 91 ala1_tRNA + 49 ala2_tRNA + 63 arg1_tRNA + 91 asn1_tRNA + 112 asp1_tRNA + 21 cysT_tRNA + 7 fmet_tRNA + 35 gln1_tRNA + 28 gln2_tRNA + 126 glu1_tRNA + 77 gly1_tRNA + 28 glyT_tRNA + 14 glyU_tRNA + 3570 H+ + 49 hisR_tRNA + 133 ile1_tRNA + 7 ile2_tRNA + 84 leu1_tRNA + 35 leu2_tRNA + 35 leuU_tRNA + 7 leuW_tRNA + 112 lys1_tRNA + 42 met1_tRNA + 8960 mg2 + 84 phe1_tRNA + 3570 Phosphate + 14 pro1_tRNA + 14 pro2_tRNA + 14 proL_tRNA + 7 proM_tRNA + rib_70_elo2_b2707_7_cplx + 14 ser1_tRNA + 28 ser3_tRNA + 21 serT_tRNA + 56 serV_tRNA + 91 thr1_tRNA + 14 thr2_tRNA + 14 thr3_tRNA + 21 thrU_tRNA + 28 tyr1_tRNA + 49 val1_tRNA + 35 val2_tRNA + 42 val3_tRNA. tl_elo_b2707_7_rib2, no gene assigned.
- 5760 EF-G.GTP + 504 EF-Tu.GTP.ala1-tRNA + 234 EF-Tu.GTP.ala2-tRNA + 306 EF-Tu.GTP.arg1-tRNA + 144 EF-Tu.GTP.asn1-tRNA + 324 EF-Tu.GTP.asp1-tRNA + 54 EF-Tu.GTP.cysT-tRNA + 126 EF-Tu.GTP.gln1-tRNA + 90 EF-Tu.GTP.gln2-tRNA + 306 EF-Tu.GTP.glu1-tRNA + 414 EF-Tu.GTP.gly1-tRNA + 54 EF-Tu.GTP.glyT-tRNA + 72 EF-Tu.GTP.glyU-tRNA + 144 EF-Tu.GTP.hisR-tRNA + 306 EF-Tu.GTP.ile1-tRNA + 18 EF-Tu.GTP.ile2-tRNA + 468 EF-Tu.GTP.leu1-tRNA + 54 EF-Tu.GTP.leu2-tRNA + 90 EF-Tu.GTP.leuU-tRNA + 18 EF-Tu.GTP.leuW-tRNA + 72 EF-Tu.GTP.leuZ-tRNA + 234 EF-Tu.GTP.lys1-tRNA + 252 EF-Tu.GTP.met1-tRNA + 144 EF-Tu.GTP.phe1-tRNA + 162 EF-Tu.GTP.pro1-tRNA + 54 EF-Tu.GTP.proM-tRNA + 72 EF-Tu.GTP.ser1-tRNA + 36 EF-Tu.GTP.ser2-tRNA + 54 EF-Tu.GTP.ser3-tRNA + 18 EF-Tu.GTP.serT-tRNA + 144 EF-Tu.GTP.serV-tRNA + 198 EF-Tu.GTP.thr1-tRNA + 36 EF-Tu.GTP.thr2-tRNA + 108 EF-Tu.GTP.thr3-tRNA + 18 EF-Tu.GTP.trpT-tRNA + 36 EF-Tu.GTP.tyr1-tRNA + 234 EF-Tu.GTP.val1-tRNA + 108 EF-Tu.GTP.val2-tRNA + 54 EF-Tu.GTP.val3-tRNA + 28800 mg2 + rib_ini_b2708_18 -> rib_70_elo1_b2708_18_cplx. tl_elo_b2708_18_rib1, no gene assigned.
- 5742 H2O + rib_70_elo1_b2708_18_cplx -> 5742 EF-G.GDP + 5742 EF-Tu.GDP + 504 ala1_tRNA + 234 ala2_tRNA + 306 arg1_tRNA + 144 asn1_tRNA + 324 asp1_tRNA + 54 cysT_tRNA + 18 fmet_tRNA + 126 gln1_tRNA + 90 gln2_tRNA + 306 glu1_tRNA + 414 gly1_tRNA + 54 glyT_tRNA + 72 glyU_tRNA + 11484 H+ + 144 hisR_tRNA + 288 ile1_tRNA + 18 ile2_tRNA + 468 leu1_tRNA + 54 leu2_tRNA + 90 leuU_tRNA + 18 leuW_tRNA + 72 leuZ_tRNA + 234 lys1_tRNA + 252 met1_tRNA + 28800 mg2 + 144 phe1_tRNA + 11484 Phosphate + 162 pro1_tRNA + 54 proM_tRNA + rib_70_elo2_b2708_18_cplx + 72 ser1_tRNA + 36 ser2_tRNA + 54 ser3_tRNA + 18 serT_tRNA + 144 serV_tRNA + 198 thr1_tRNA + 36 thr2_tRNA + 108 thr3_tRNA + 18 trpT_tRNA + 36 tyr1_tRNA + 234 val1_tRNA + 108 val2_tRNA + 54 val3_tRNA. tl_elo_b2708_18_rib2, no gene assigned.
- 320 EF-G.GTP + 28 EF-Tu.GTP.ala1-tRNA + 13 EF-Tu.GTP.ala2-tRNA + 17 EF-Tu.GTP.arg1-tRNA + 8 EF-Tu.GTP.asn1-tRNA + 18 EF-Tu.GTP.asp1-tRNA + 3 EF-Tu.GTP.cysT-tRNA + 7 EF-Tu.GTP.gln1-tRNA + 5 EF-Tu.GTP.gln2-tRNA + 17 EF-Tu.GTP.glu1-tRNA + 23 EF-Tu.GTP.gly1-tRNA + 3 EF-Tu.GTP.glyT-tRNA + 4 EF-Tu.GTP.glyU-tRNA + 8 EF-Tu.GTP.hisR-tRNA + 17 EF-Tu.GTP.ile1-tRNA + EF-Tu.GTP.ile2-tRNA + 26 EF-Tu.GTP.leu1-tRNA + 3 EF-Tu.GTP.leu2-tRNA + 5 EF-Tu.GTP.leuU-tRNA + EF-Tu.GTP.leuW-tRNA + 4 EF-Tu.GTP.leuZ-tRNA + 13 EF-Tu.GTP.lys1-tRNA + 14 EF-Tu.GTP.met1-tRNA + 8 EF-Tu.GTP.phe1-tRNA + 9 EF-Tu.GTP.pro1-tRNA + 3 EF-Tu.GTP.proM-tRNA + 4 EF-Tu.GTP.ser1-tRNA + 2 EF-Tu.GTP.ser2-tRNA + 3 EF-Tu.GTP.ser3-tRNA + EF-Tu.GTP.serT-tRNA + 8 EF-Tu.GTP.serV-tRNA + 11 EF-Tu.GTP.thr1-tRNA + 2 EF-Tu.GTP.thr2-tRNA + 6 EF-Tu.GTP.thr3-tRNA + EF-Tu.GTP.trpT-tRNA + 2 EF-Tu.GTP.tyr1-tRNA + 13 EF-Tu.GTP.val1-tRNA + 6 EF-Tu.GTP.val2-tRNA + 3 EF-Tu.GTP.val3-tRNA + 1600 mg2 + rib_ini_b2708_1 -> rib_70_elo1_b2708_1_cplx. tl_elo_b2708_1_rib1, no gene assigned.
- 319 H2O + rib_70_elo1_b2708_1_cplx -> 319 EF-G.GDP + 319 EF-Tu.GDP + 28 ala1_tRNA + 13 ala2_tRNA + 17 arg1_tRNA + 8 asn1_tRNA + 18 asp1_tRNA + 3 cysT_tRNA + fmet_tRNA + 7 gln1_tRNA + 5 gln2_tRNA + 17 glu1_tRNA + 23 gly1_tRNA + 3 glyT_tRNA + 4 glyU_tRNA + 638 H+ + 8 hisR_tRNA + 16 ile1_tRNA + ile2_tRNA + 26 leu1_tRNA + 3 leu2_tRNA + 5 leuU_tRNA + leuW_tRNA + 4 leuZ_tRNA + 13 lys1_tRNA + 14 met1_tRNA + 1600 mg2 + 8 phe1_tRNA + 638 Phosphate + 9 pro1_tRNA + 3 proM_tRNA + rib_70_elo2_b2708_1_cplx + 4 ser1_tRNA + 2 ser2_tRNA + 3 ser3_tRNA + serT_tRNA + 8 serV_tRNA + 11 thr1_tRNA + 2 thr2_tRNA + 6 thr3_tRNA + trpT_tRNA + 2 tyr1_tRNA + 13 val1_tRNA + 6 val2_tRNA + 3 val3_tRNA. tl_elo_b2708_1_rib2, no gene assigned.
- 2880 EF-G.GTP + 252 EF-Tu.GTP.ala1-tRNA + 117 EF-Tu.GTP.ala2-tRNA + 153 EF-Tu.GTP.arg1-tRNA + 72 EF-Tu.GTP.asn1-tRNA + 162 EF-Tu.GTP.asp1-tRNA + 27 EF-Tu.GTP.cysT-tRNA + 63 EF-Tu.GTP.gln1-tRNA + 45 EF-Tu.GTP.gln2-tRNA + 153 EF-Tu.GTP.glu1-tRNA + 207 EF-Tu.GTP.gly1-tRNA + 27 EF-Tu.GTP.glyT-tRNA + 36 EF-Tu.GTP.glyU-tRNA + 72 EF-Tu.GTP.hisR-tRNA + 153 EF-Tu.GTP.ile1-tRNA + 9 EF-Tu.GTP.ile2-tRNA + 234 EF-Tu.GTP.leu1-tRNA + 27 EF-Tu.GTP.leu2-tRNA + 45 EF-Tu.GTP.leuU-tRNA + 9 EF-Tu.GTP.leuW-tRNA + 36 EF-Tu.GTP.leuZ-tRNA + 117 EF-Tu.GTP.lys1-tRNA + 126 EF-Tu.GTP.met1-tRNA + 72 EF-Tu.GTP.phe1-tRNA + 81 EF-Tu.GTP.pro1-tRNA + 27 EF-Tu.GTP.proM-tRNA + 36 EF-Tu.GTP.ser1-tRNA + 18 EF-Tu.GTP.ser2-tRNA + 27 EF-Tu.GTP.ser3-tRNA + 9 EF-Tu.GTP.serT-tRNA + 72 EF-Tu.GTP.serV-tRNA + 99 EF-Tu.GTP.thr1-tRNA + 18 EF-Tu.GTP.thr2-tRNA + 54 EF-Tu.GTP.thr3-tRNA + 9 EF-Tu.GTP.trpT-tRNA + 18 EF-Tu.GTP.tyr1-tRNA + 117 EF-Tu.GTP.val1-tRNA + 54 EF-Tu.GTP.val2-tRNA + 27 EF-Tu.GTP.val3-tRNA + 14400 mg2 + rib_ini_b2708_9 -> rib_70_elo1_b2708_9_cplx. tl_elo_b2708_9_rib1, no gene assigned.
- 2871 H2O + rib_70_elo1_b2708_9_cplx -> 2871 EF-G.GDP + 2871 EF-Tu.GDP + 252 ala1_tRNA + 117 ala2_tRNA + 153 arg1_tRNA + 72 asn1_tRNA + 162 asp1_tRNA + 27 cysT_tRNA + 9 fmet_tRNA + 63 gln1_tRNA + 45 gln2_tRNA + 153 glu1_tRNA + 207 gly1_tRNA + 27 glyT_tRNA + 36 glyU_tRNA + 5742 H+ + 72 hisR_tRNA + 144 ile1_tRNA + 9 ile2_tRNA + 234 leu1_tRNA + 27 leu2_tRNA + 45 leuU_tRNA + 9 leuW_tRNA + 36 leuZ_tRNA + 117 lys1_tRNA + 126 met1_tRNA + 14400 mg2 + 72 phe1_tRNA + 5742 Phosphate + 81 pro1_tRNA + 27 proM_tRNA + rib_70_elo2_b2708_9_cplx + 36 ser1_tRNA + 18 ser2_tRNA + 27 ser3_tRNA + 9 serT_tRNA + 72 serV_tRNA + 99 thr1_tRNA + 18 thr2_tRNA + 54 thr3_tRNA + 9 trpT_tRNA + 18 tyr1_tRNA + 117 val1_tRNA + 54 val2_tRNA + 27 val3_tRNA. tl_elo_b2708_9_rib2, no gene assigned.
- 6692 EF-G.GTP + 364 EF-Tu.GTP.ala1-tRNA + 126 EF-Tu.GTP.ala2-tRNA + 308 EF-Tu.GTP.arg1-tRNA + 14 EF-Tu.GTP.argU-tRNA + 14 EF-Tu.GTP.argX-tRNA + 378 EF-Tu.GTP.asn1-tRNA + 490 EF-Tu.GTP.asp1-tRNA + 112 EF-Tu.GTP.cysT-tRNA + 196 EF-Tu.GTP.gln1-tRNA + 56 EF-Tu.GTP.gln2-tRNA + 462 EF-Tu.GTP.glu1-tRNA + 322 EF-Tu.GTP.gly1-tRNA + 14 EF-Tu.GTP.glyT-tRNA + 42 EF-Tu.GTP.glyU-tRNA + 210 EF-Tu.GTP.hisR-tRNA + 364 EF-Tu.GTP.ile1-tRNA + 28 EF-Tu.GTP.ile2-tRNA + 336 EF-Tu.GTP.leu1-tRNA + 126 EF-Tu.GTP.leuU-tRNA + 42 EF-Tu.GTP.leuZ-tRNA + 280 EF-Tu.GTP.lys1-tRNA + 210 EF-Tu.GTP.met1-tRNA + 266 EF-Tu.GTP.phe1-tRNA + 182 EF-Tu.GTP.pro1-tRNA + 14 EF-Tu.GTP.proL-tRNA + 98 EF-Tu.GTP.proM-tRNA + 42 EF-Tu.GTP.ser1-tRNA + 42 EF-Tu.GTP.ser2-tRNA + 70 EF-Tu.GTP.ser3-tRNA + 14 EF-Tu.GTP.serT-tRNA + 196 EF-Tu.GTP.serV-tRNA + 126 EF-Tu.GTP.thr1-tRNA + 84 EF-Tu.GTP.thr2-tRNA + 196 EF-Tu.GTP.thr3-tRNA + 56 EF-Tu.GTP.thrU-tRNA + 154 EF-Tu.GTP.trpT-tRNA + 182 EF-Tu.GTP.tyr1-tRNA + 294 EF-Tu.GTP.val1-tRNA + 140 EF-Tu.GTP.val2-tRNA + 42 EF-Tu.GTP.val3-tRNA + 33460 mg2 + rib_ini_b2710_14 -> rib_70_elo1_b2710_14_cplx. tl_elo_b2710_14_rib1, no gene assigned.
- 6678 H2O + rib_70_elo1_b2710_14_cplx -> 6678 EF-G.GDP + 6678 EF-Tu.GDP + 364 ala1_tRNA + 126 ala2_tRNA + 308 arg1_tRNA + 14 argU_tRNA + 14 argX_tRNA + 378 asn1_tRNA + 490 asp1_tRNA + 112 cysT_tRNA + 14 fmet_tRNA + 196 gln1_tRNA + 56 gln2_tRNA + 462 glu1_tRNA + 322 gly1_tRNA + 14 glyT_tRNA + 42 glyU_tRNA + 13356 H+ + 210 hisR_tRNA + 364 ile1_tRNA + 28 ile2_tRNA + 336 leu1_tRNA + 126 leuU_tRNA + 42 leuZ_tRNA + 266 lys1_tRNA + 210 met1_tRNA + 33460 mg2 + 266 phe1_tRNA + 13356 Phosphate + 182 pro1_tRNA + 14 proL_tRNA + 98 proM_tRNA + rib_70_elo2_b2710_14_cplx + 42 ser1_tRNA + 42 ser2_tRNA + 70 ser3_tRNA + 14 serT_tRNA + 196 serV_tRNA + 126 thr1_tRNA + 84 thr2_tRNA + 196 thr3_tRNA + 56 thrU_tRNA + 154 trpT_tRNA + 182 tyr1_tRNA + 294 val1_tRNA + 140 val2_tRNA + 42 val3_tRNA. tl_elo_b2710_14_rib2, no gene assigned.
- 478 EF-G.GTP + 26 EF-Tu.GTP.ala1-tRNA + 9 EF-Tu.GTP.ala2-tRNA + 22 EF-Tu.GTP.arg1-tRNA + EF-Tu.GTP.argU-tRNA + EF-Tu.GTP.argX-tRNA + 27 EF-Tu.GTP.asn1-tRNA + 35 EF-Tu.GTP.asp1-tRNA + 8 EF-Tu.GTP.cysT-tRNA + 14 EF-Tu.GTP.gln1-tRNA + 4 EF-Tu.GTP.gln2-tRNA + 33 EF-Tu.GTP.glu1-tRNA + 23 EF-Tu.GTP.gly1-tRNA + EF-Tu.GTP.glyT-tRNA + 3 EF-Tu.GTP.glyU-tRNA + 15 EF-Tu.GTP.hisR-tRNA + 26 EF-Tu.GTP.ile1-tRNA + 2 EF-Tu.GTP.ile2-tRNA + 24 EF-Tu.GTP.leu1-tRNA + 9 EF-Tu.GTP.leuU-tRNA + 3 EF-Tu.GTP.leuZ-tRNA + 20 EF-Tu.GTP.lys1-tRNA + 15 EF-Tu.GTP.met1-tRNA + 19 EF-Tu.GTP.phe1-tRNA + 13 EF-Tu.GTP.pro1-tRNA + EF-Tu.GTP.proL-tRNA + 7 EF-Tu.GTP.proM-tRNA + 3 EF-Tu.GTP.ser1-tRNA + 3 EF-Tu.GTP.ser2-tRNA + 5 EF-Tu.GTP.ser3-tRNA + EF-Tu.GTP.serT-tRNA + 14 EF-Tu.GTP.serV-tRNA + 9 EF-Tu.GTP.thr1-tRNA + 6 EF-Tu.GTP.thr2-tRNA + 14 EF-Tu.GTP.thr3-tRNA + 4 EF-Tu.GTP.thrU-tRNA + 11 EF-Tu.GTP.trpT-tRNA + 13 EF-Tu.GTP.tyr1-tRNA + 21 EF-Tu.GTP.val1-tRNA + 10 EF-Tu.GTP.val2-tRNA + 3 EF-Tu.GTP.val3-tRNA + 2390 mg2 + rib_ini_b2710_1 -> rib_70_elo1_b2710_1_cplx. tl_elo_b2710_1_rib1, no gene assigned.
- 477 H2O + rib_70_elo1_b2710_1_cplx -> 477 EF-G.GDP + 477 EF-Tu.GDP + 26 ala1_tRNA + 9 ala2_tRNA + 22 arg1_tRNA + argU_tRNA + argX_tRNA + 27 asn1_tRNA + 35 asp1_tRNA + 8 cysT_tRNA + fmet_tRNA + 14 gln1_tRNA + 4 gln2_tRNA + 33 glu1_tRNA + 23 gly1_tRNA + glyT_tRNA + 3 glyU_tRNA + 954 H+ + 15 hisR_tRNA + 26 ile1_tRNA + 2 ile2_tRNA + 24 leu1_tRNA + 9 leuU_tRNA + 3 leuZ_tRNA + 19 lys1_tRNA + 15 met1_tRNA + 2390 mg2 + 19 phe1_tRNA + 954 Phosphate + 13 pro1_tRNA + proL_tRNA + 7 proM_tRNA + rib_70_elo2_b2710_1_cplx + 3 ser1_tRNA + 3 ser2_tRNA + 5 ser3_tRNA + serT_tRNA + 14 serV_tRNA + 9 thr1_tRNA + 6 thr2_tRNA + 14 thr3_tRNA + 4 thrU_tRNA + 11 trpT_tRNA + 13 tyr1_tRNA + 21 val1_tRNA + 10 val2_tRNA + 3 val3_tRNA. tl_elo_b2710_1_rib2, no gene assigned.
- 13384 EF-G.GTP + 728 EF-Tu.GTP.ala1-tRNA + 252 EF-Tu.GTP.ala2-tRNA + 616 EF-Tu.GTP.arg1-tRNA + 28 EF-Tu.GTP.argU-tRNA + 28 EF-Tu.GTP.argX-tRNA + 756 EF-Tu.GTP.asn1-tRNA + 980 EF-Tu.GTP.asp1-tRNA + 224 EF-Tu.GTP.cysT-tRNA + 392 EF-Tu.GTP.gln1-tRNA + 112 EF-Tu.GTP.gln2-tRNA + 924 EF-Tu.GTP.glu1-tRNA + 644 EF-Tu.GTP.gly1-tRNA + 28 EF-Tu.GTP.glyT-tRNA + 84 EF-Tu.GTP.glyU-tRNA + 420 EF-Tu.GTP.hisR-tRNA + 728 EF-Tu.GTP.ile1-tRNA + 56 EF-Tu.GTP.ile2-tRNA + 672 EF-Tu.GTP.leu1-tRNA + 252 EF-Tu.GTP.leuU-tRNA + 84 EF-Tu.GTP.leuZ-tRNA + 560 EF-Tu.GTP.lys1-tRNA + 420 EF-Tu.GTP.met1-tRNA + 532 EF-Tu.GTP.phe1-tRNA + 364 EF-Tu.GTP.pro1-tRNA + 28 EF-Tu.GTP.proL-tRNA + 196 EF-Tu.GTP.proM-tRNA + 84 EF-Tu.GTP.ser1-tRNA + 84 EF-Tu.GTP.ser2-tRNA + 140 EF-Tu.GTP.ser3-tRNA + 28 EF-Tu.GTP.serT-tRNA + 392 EF-Tu.GTP.serV-tRNA + 252 EF-Tu.GTP.thr1-tRNA + 168 EF-Tu.GTP.thr2-tRNA + 392 EF-Tu.GTP.thr3-tRNA + 112 EF-Tu.GTP.thrU-tRNA + 308 EF-Tu.GTP.trpT-tRNA + 364 EF-Tu.GTP.tyr1-tRNA + 588 EF-Tu.GTP.val1-tRNA + 280 EF-Tu.GTP.val2-tRNA + 84 EF-Tu.GTP.val3-tRNA + 66920 mg2 + rib_ini_b2710_28 -> rib_70_elo1_b2710_28_cplx. tl_elo_b2710_28_rib1, no gene assigned.
- 13356 H2O + rib_70_elo1_b2710_28_cplx -> 13356 EF-G.GDP + 13356 EF-Tu.GDP + 728 ala1_tRNA + 252 ala2_tRNA + 616 arg1_tRNA + 28 argU_tRNA + 28 argX_tRNA + 756 asn1_tRNA + 980 asp1_tRNA + 224 cysT_tRNA + 28 fmet_tRNA + 392 gln1_tRNA + 112 gln2_tRNA + 924 glu1_tRNA + 644 gly1_tRNA + 28 glyT_tRNA + 84 glyU_tRNA + 26712 H+ + 420 hisR_tRNA + 728 ile1_tRNA + 56 ile2_tRNA + 672 leu1_tRNA + 252 leuU_tRNA + 84 leuZ_tRNA + 532 lys1_tRNA + 420 met1_tRNA + 66920 mg2 + 532 phe1_tRNA + 26712 Phosphate + 364 pro1_tRNA + 28 proL_tRNA + 196 proM_tRNA + rib_70_elo2_b2710_28_cplx + 84 ser1_tRNA + 84 ser2_tRNA + 140 ser3_tRNA + 28 serT_tRNA + 392 serV_tRNA + 252 thr1_tRNA + 168 thr2_tRNA + 392 thr3_tRNA + 112 thrU_tRNA + 308 trpT_tRNA + 364 tyr1_tRNA + 588 val1_tRNA + 280 val2_tRNA + 84 val3_tRNA. tl_elo_b2710_28_rib2, no gene assigned.
- 4136 EF-G.GTP + 209 EF-Tu.GTP.ala1-tRNA + 209 EF-Tu.GTP.ala2-tRNA + 242 EF-Tu.GTP.arg1-tRNA + 33 EF-Tu.GTP.argX-tRNA + 176 EF-Tu.GTP.asn1-tRNA + 253 EF-Tu.GTP.asp1-tRNA + 44 EF-Tu.GTP.cysT-tRNA + 198 EF-Tu.GTP.gln1-tRNA + 99 EF-Tu.GTP.gln2-tRNA + 209 EF-Tu.GTP.glu1-tRNA + 198 EF-Tu.GTP.gly1-tRNA + 33 EF-Tu.GTP.glyT-tRNA + 44 EF-Tu.GTP.glyU-tRNA + 55 EF-Tu.GTP.hisR-tRNA + 231 EF-Tu.GTP.ile1-tRNA + 253 EF-Tu.GTP.leu1-tRNA + 99 EF-Tu.GTP.leu2-tRNA + 88 EF-Tu.GTP.leuU-tRNA + 22 EF-Tu.GTP.leuW-tRNA + 77 EF-Tu.GTP.leuZ-tRNA + 154 EF-Tu.GTP.lys1-tRNA + 110 EF-Tu.GTP.met1-tRNA + 99 EF-Tu.GTP.phe1-tRNA + 110 EF-Tu.GTP.pro1-tRNA + 33 EF-Tu.GTP.pro2-tRNA + 33 EF-Tu.GTP.proM-tRNA + 22 EF-Tu.GTP.ser2-tRNA + 22 EF-Tu.GTP.ser3-tRNA + 165 EF-Tu.GTP.serV-tRNA + 110 EF-Tu.GTP.thr1-tRNA + 11 EF-Tu.GTP.thr2-tRNA + 121 EF-Tu.GTP.thr3-tRNA + 11 EF-Tu.GTP.thrU-tRNA + 33 EF-Tu.GTP.trpT-tRNA + 55 EF-Tu.GTP.tyr1-tRNA + 176 EF-Tu.GTP.val1-tRNA + 44 EF-Tu.GTP.val2-tRNA + 55 EF-Tu.GTP.val3-tRNA + 20680 mg2 + rib_ini_b2711_11 -> rib_70_elo1_b2711_11_cplx. tl_elo_b2711_11_rib1, no gene assigned.
- 4125 H2O + rib_70_elo1_b2711_11_cplx -> 4125 EF-G.GDP + 4125 EF-Tu.GDP + 209 ala1_tRNA + 209 ala2_tRNA + 242 arg1_tRNA + 33 argX_tRNA + 176 asn1_tRNA + 253 asp1_tRNA + 44 cysT_tRNA + 11 fmet_tRNA + 198 gln1_tRNA + 99 gln2_tRNA + 209 glu1_tRNA + 198 gly1_tRNA + 33 glyT_tRNA + 44 glyU_tRNA + 8250 H+ + 55 hisR_tRNA + 231 ile1_tRNA + 253 leu1_tRNA + 99 leu2_tRNA + 88 leuU_tRNA + 22 leuW_tRNA + 77 leuZ_tRNA + 154 lys1_tRNA + 99 met1_tRNA + 20680 mg2 + 99 phe1_tRNA + 8250 Phosphate + 110 pro1_tRNA + 33 pro2_tRNA + 33 proM_tRNA + rib_70_elo2_b2711_11_cplx + 22 ser2_tRNA + 22 ser3_tRNA + 165 serV_tRNA + 110 thr1_tRNA + 11 thr2_tRNA + 121 thr3_tRNA + 11 thrU_tRNA + 33 trpT_tRNA + 55 tyr1_tRNA + 176 val1_tRNA + 44 val2_tRNA + 55 val3_tRNA. tl_elo_b2711_11_rib2, no gene assigned.